A KEGG organism pathway
Organism: Physeter macrocephalus (sperm whale) (Eukaryotes > Animals > Mammals > Artiodactyla) (part 7 of 15)
Projected from a reference pathway through KEGG orthologs, so not all of it need apply to this organism.

Further reactions
4alpha-Methyl-5alpha-ergosta-8,14,24(28)-trien-3beta-ol <=> 4alpha-Methylfecosterol. 4alpha-Methyl-5alpha-ergosta-8,14,24(28)-trien-3beta-ol + NADPH + H+ <=> 4alpha-Methylfecosterol + NADP+ (R07483, EC 1.3.1.70). Catalysed by Delta14-sterol reductase: TM7SF2.
Delta7-Avenasterol <=> 5-Dehydroavenasterol. Delta7-Avenasterol + 2 Ferrocytochrome b5 + Oxygen + 2 H+ <=> 5-Dehydroavenasterol + 2 Ferricytochrome b5 + 2 H2O (R07486, EC 1.14.19.20). Catalysed by Delta7-sterol 5-desaturase: 102980120, SC5D.
5-Dehydroavenasterol <=> Isofucosterol (R07487, EC 1.3.1.21). Catalysed by 7-dehydrocholesterol reductase: DHCR7.
Isofucosterol <=> beta-Sitosterol. Isofucosterol + NADPH + H+ <=> beta-Sitosterol + NADP+ (R07488, EC 1.3.1.-). Catalysed by Delta24-sterol reductase: DHCR24.
Episterol <=> 5-Dehydroepisterol. Episterol + 2 Ferrocytochrome b5 + Oxygen + 2 H+ <=> 5-Dehydroepisterol + 2 Ferricytochrome b5 + 2 H2O (R07491, EC 1.14.19.20). Catalysed by Delta7-sterol 5-desaturase: 102980120, SC5D.
5-Dehydroepisterol <=> 24-Methylenecholesterol (R07492, EC 1.3.1.21). Catalysed by 7-dehydrocholesterol reductase: DHCR7.
24-Methylenecholesterol <=> Campesterol. 24-Methylenecholesterol + NADPH + H+ <=> Campesterol + NADP+ (R07493, EC 1.3.1.-). Catalysed by Delta24-sterol reductase: DHCR24.
(3S)-Citramalyl-CoA <=> Acetyl-CoA + Pyruvate (R00237, EC 4.1.3.25). Catalysed by (S)-citramalyl-CoA lyase: CLYBL (102985961).
OPC8-CoA <=> trans-2-Enoyl-OPC8-CoA. OPC8-CoA + FAD <=> trans-2-Enoyl-OPC8-CoA + FADH2 (R07888, EC 1.3.3.6). Catalysed by acyl-CoA oxidase: ACOX3, ACOX1.
3-Oxo-OPC8-CoA <=> OPC6-CoA. OPC6-CoA + Acetyl-CoA <=> CoA + 3-Oxo-OPC8-CoA (R07891, EC 2.3.1.16). Catalysed by acetyl-CoA acyltransferase 1: ACAA1.
OPC6-CoA <=> trans-2-Enoyl-OPC6-CoA. OPC6-CoA + FAD <=> trans-2-Enoyl-OPC6-CoA + FADH2 (R07892, EC 1.3.3.6). Catalysed by acyl-CoA oxidase: ACOX3, ACOX1.
3-Oxo-OPC6-CoA <=> OPC4-CoA. OPC4-CoA + Acetyl-CoA <=> CoA + 3-Oxo-OPC6-CoA (R07895, EC 2.3.1.16). Catalysed by acetyl-CoA acyltransferase 1: ACAA1.
OPC4-CoA <=> trans-2-Enoyl-OPC4-CoA. OPC4-CoA + FAD <=> trans-2-Enoyl-OPC4-CoA + FADH2 (R07896, EC 1.3.3.6). Catalysed by acyl-CoA oxidase: ACOX3, ACOX1.
3-Oxo-OPC4-CoA <=> (+)-7-Isojasmonic acid CoA. (+)-7-Isojasmonic acid CoA + Acetyl-CoA <=> CoA + 3-Oxo-OPC4-CoA (R07899, EC 2.3.1.16). Catalysed by acetyl-CoA acyltransferase 1: ACAA1.
Pyruvate <=> Oxaloacetate. ATP + Pyruvate + HCO3- <=> ADP + Orthophosphate + Oxaloacetate (R00344, EC 6.4.1.1). Catalysed by pyruvate carboxylase: PC (102992392).
Citrate <=> Acetyl-CoA. ATP + Citrate + CoA <=> ADP + Orthophosphate + Acetyl-CoA + Oxaloacetate (R00352, EC 2.3.3.8). Catalysed by ATP citrate (pro-S)-lyase: 102986461, ACLY (114487676).
(2S)-Ethylmalonyl-CoA <=> (2R)-Ethylmalonyl-CoA (R09979, EC 5.1.99.1). Catalysed by methylmalonyl-CoA/ethylmalonyl-CoA epimerase: MCEE.
2-Oxoglutarate <=> L-Glutamate. L-Glutamate + NADP+ + H2O <=> 2-Oxoglutarate + Ammonia + NADPH + H+ (R00248, EC 1.4.1.3). Catalysed by glutamate dehydrogenase (NAD(P)+): 102978941, 102984473, GLUD1 (102988708).
D-Erythrose 4-phosphate + Glycerone phosphate <=> Sedoheptulose 1,7-bisphosphate. Sedoheptulose 1,7-bisphosphate <=> Glycerone phosphate + D-Erythrose 4-phosphate (R01829, EC 4.1.2.13). Catalysed by fructose-bisphosphate aldolase, class I: ALDOC, ALDOA, ALDOB.
3-Methyl-2-oxobutanoic acid <=> L-Valine. L-Valine + 2-Oxoglutarate <=> 3-Methyl-2-oxobutanoic acid + L-Glutamate (R01214, EC 2.6.1.42). Catalysed by branched-chain amino acid aminotransferase: BCAT2, BCAT1.
(S)-3-Methyl-2-oxopentanoic acid <=> L-Isoleucine. L-Isoleucine + 2-Oxoglutarate <=> (S)-3-Methyl-2-oxopentanoic acid + L-Glutamate (R02199, EC 2.6.1.42). Catalysed by branched-chain amino acid aminotransferase: BCAT2, BCAT1.
D-Glycerate <=> 2-Phospho-D-glycerate. D-Glycerate + ATP <=> 2-Phospho-D-glycerate + ADP (R08572, EC 2.7.1.165). Catalysed by glycerate 2-kinase: GLYCTK (102978840).
L-Glutamate <=> L-Glutamyl-tRNA(Glu). tRNA(Glu) + L-Glutamate + ATP <=> L-Glutamyl-tRNA(Glu) + Diphosphate + AMP (R05578, EC 6.1.1.17). Catalysed by glutamyl-tRNA synthetase: EARS2 (102978074); bifunctional glutamyl/prolyl-tRNA synthetase: EPRS1 (102978201).
Malonyl-[acp] methyl ester <=> 3-Ketoglutaryl-[acp] methyl ester. Malonyl-[acp] methyl ester + Malonyl-[acyl-carrier protein] <=> 3-Ketoglutaryl-[acp] methyl ester + CO2 + Acyl-carrier protein (R10115, EC 2.3.1.179). Catalysed by 3-oxoacyl-[acyl-carrier-protein] synthase II: OXSM.
Glutaryl-[acp] methyl ester <=> 3-Ketopimeloyl-[acp] methyl ester. Glutaryl-[acp] methyl ester + Malonyl-[acyl-carrier protein] <=> 3-Ketopimeloyl-[acp] methyl ester + CO2 + Acyl-carrier protein (R10119, EC 2.3.1.179). Catalysed by 3-oxoacyl-[acyl-carrier-protein] synthase II: OXSM.
Dodecanoyl-[acyl-carrier protein] <=> Dodecanoic acid. Dodecanoyl-[acyl-carrier protein] + H2O <=> Acyl-carrier protein + Dodecanoic acid (R04014, EC 3.1.2.21). Catalysed by medium-chain acyl-[acyl-carrier-protein] hydrolase: OLAH (102991368).
Uridine <=> alpha-D-Ribose 1-phosphate. Uridine + Orthophosphate <=> Uracil + alpha-D-Ribose 1-phosphate (R01876, EC 2.4.2.3). Catalysed by uridine phosphorylase: UPP2 (102993347), 112062729, 112062733.
Riboflavin <=> FMN. ATP + Riboflavin <=> ADP + FMN (R00549, EC 2.7.1.26). Catalysed by riboflavin kinase: RFK (102980074), 112065640, 112066599.
FMN <=> FAD. ATP + FMN <=> Diphosphate + FAD (R00161, EC 2.7.7.2). Catalysed by FAD synthetase: FLAD1 (102990726).
5-Methoxy-2-methyl-3-(all-trans-polyprenyl)benzene-1,4-diol <=> 3-Demethylubiquinol. 5-Methoxy-2-methyl-3-(all-trans-polyprenyl)benzene-1,4-diol + Reduced acceptor + Oxygen <=> 3-Demethylubiquinol + Acceptor + H2O (R12067, EC 1.14.99.60). Catalysed by 3-demethoxyubiquinol 3-hydroxylase: COQ7.
L-Cystathionine <=> L-Homocysteine. L-Cystathionine + H2O <=> L-Homocysteine + Ammonia + Pyruvate (R01286, EC 4.4.1.13). Catalysed by kynurenine---oxoglutarate transaminase / cysteine-S-conjugate beta-lyase / glutamine---phenylpyruvate transaminase: KYAT3 (102983157), KYAT1 (102996912).
L-Homocysteine <=> L-Methionine. 5-Methyltetrahydrofolate + L-Homocysteine <=> Tetrahydrofolate + L-Methionine (R00946, EC 2.1.1.13). Catalysed by 5-methyltetrahydrofolate--homocysteine methyltransferase: MTR (102993533).
Cob(II)yrinate a,c diamide <=> Adenosyl cobyrinate a,c diamide. 2 ATP + 2 Cob(II)yrinate a,c diamide + [Reduced NADPH---hemoprotein reductase] <=> 2 Triphosphate + 2 Adenosyl cobyrinate a,c diamide + [Oxidized NADPH---hemoprotein reductase] (R12184, EC 2.5.1.17). Catalysed by cob(I)alamin adenosyltransferase: MMAB (102996385).
5-Carboxy-2-pentenoyl-CoA <=> (3S)-3-Hydroxyadipyl-CoA. 5-Carboxy-2-pentenoyl-CoA + H2O <=> (3S)-3-Hydroxyadipyl-CoA (R06942, EC 4.2.1.17). Catalysed by enoyl-CoA hydratase: ECHS1; enoyl-CoA hydratase / 3-hydroxyacyl-CoA dehydrogenase / 3,2-trans-enoyl-CoA isomerase: EHHADH; enoyl-CoA hydratase / long-chain 3-hydroxyacyl-CoA dehydrogenase: HADHA.
(3S)-3-Hydroxyadipyl-CoA <=> 3-Oxoadipyl-CoA. (3S)-3-Hydroxyadipyl-CoA + NAD+ <=> 3-Oxoadipyl-CoA + NADH + H+ (R06941, EC 1.1.1.35). Catalysed by 3-hydroxyacyl-CoA dehydrogenase: HADH; enoyl-CoA hydratase / 3-hydroxyacyl-CoA dehydrogenase / 3,2-trans-enoyl-CoA isomerase: EHHADH.
D-Fructose 6-phosphate <=> D-Mannose 6-phosphate. D-Mannose 6-phosphate <=> D-Fructose 6-phosphate (R00772, EC 5.3.1.8). Catalysed by mannose-6-phosphate isomerase: MPI (102986201).
L-Galactose <=> L-Galactono-1,4-lactone. L-Galactose + NAD+ <=> L-Galactono-1,4-lactone + NADH + H+ (R07675, EC 1.1.1.122). Catalysed by D-threo-aldose 1-dehydrogenase: HSD17B14 (102997039).
Oxaloacetate <=> L-Aspartate. L-Aspartate + 2-Oxoglutarate <=> Oxaloacetate + L-Glutamate (R00355, EC 2.6.1.1). Catalysed by aspartate aminotransferase, cytoplasmic: GOT1; aspartate aminotransferase, mitochondrial: GOT2.
Pyruvate <=> L-Alanine. L-Alanine + 2-Oxoglutarate <=> Pyruvate + L-Glutamate (R00258, EC 2.6.1.2). Catalysed by alanine transaminase: GPT2 (102977573), GPT (112062611).
L-Glutamate <=> N-Acetyl-L-glutamate. Acetyl-CoA + L-Glutamate <=> CoA + N-Acetyl-L-glutamate (R00259, EC 2.3.1.1). Catalysed by N-acetylglutamate synthase: NAGS (102977441).
7,8-Dihydroneopterin 3'-triphosphate <=> 6-Carboxy-5,6,7,8-tetrahydropterin. 7,8-Dihydroneopterin 3'-triphosphate + H2O <=> 6-Carboxy-5,6,7,8-tetrahydropterin + Acetaldehyde + Triphosphate (R09959, EC 4.1.2.50). Catalysed by 6-pyruvoyltetrahydropterin/6-carboxytetrahydropterin synthase: PTS.
Acetate <=> Acetyl-CoA. ATP + Acetate + CoA <=> AMP + Diphosphate + Acetyl-CoA (R00235, EC 6.2.1.1). Catalysed by acetyl-CoA synthetase: ACSS2 (102974990), 102980142.
2-Oxo-3-hydroxy-4-phosphobutanoate <=> O-Phospho-4-hydroxy-L-threonine. O-Phospho-4-hydroxy-L-threonine + 2-Oxoglutarate <=> 2-Oxo-3-hydroxy-4-phosphobutanoate + L-Glutamate (R05085, EC 2.6.1.52). Catalysed by phosphoserine aminotransferase: PSAT1.
Pyridoxine phosphate <=> Pyridoxal phosphate. Pyridoxine phosphate + Oxygen <=> Hydrogen peroxide + Pyridoxal phosphate (R00278, EC 1.4.3.5). Catalysed by pyridoxamine 5'-phosphate oxidase: PNPO (102989554).
Thiamin monophosphate <=> Thiamine. Thiamin monophosphate + H2O <=> Thiamine + Orthophosphate (R02135, EC 3.1.3.1, 3.1.3.2). Catalysed by alkaline phosphatase: ALPI, ALPL; low molecular weight phosphotyrosine protein phosphatase: ACP1 (102976358), 102977102.
Thiamine <=> Thiamin diphosphate. ATP + Thiamine <=> AMP + Thiamin diphosphate (R00619, EC 2.7.6.2). Catalysed by thiamine pyrophosphokinase: TPK1 (102983281).
L-Tryptophan <=> Tryptamine. L-Tryptophan <=> Tryptamine + CO2 (R00685, EC 4.1.1.105, 4.1.1.28). Catalysed by aromatic-L-amino-acid/L-tryptophan decarboxylase: DDC.
2-trans,6-trans-Farnesal <=> Farnesoic acid. 2-trans,6-trans-Farnesal + NAD+ + H2O <=> Farnesoic acid + NADH + H+ (R08146, EC 1.2.1.3). Catalysed by aldehyde dehydrogenase (NAD+): ALDH2, ALDH3A2, ALDH1B1.
L-Threonine <=> 2-Oxobutanoate. L-Threonine <=> 2-Oxobutanoate + Ammonia (R00996, EC 4.3.1.19). Catalysed by L-serine/L-threonine ammonia-lyase: SDSL (102973149), SDS (102991549).
L-Cystathionine <=> L-Cysteine. L-Cystathionine + H2O <=> L-Cysteine + Ammonia + 2-Oxobutanoate (R01001, EC 4.4.1.1). Catalysed by cystathionine gamma-lyase: CTH (102994300).
L-Tyrosine <=> Tyramine. L-Tyrosine <=> Tyramine + CO2 (R00736, EC 4.1.1.28). Catalysed by aromatic-L-amino-acid/L-tryptophan decarboxylase: DDC.
Ammonia <=> L-Glutamine. ATP + L-Glutamate + Ammonia <=> ADP + Orthophosphate + L-Glutamine (R00253, EC 6.3.1.2). Catalysed by glutamine synthetase: GLUL (102989047).
(2R)-3-Sulfolactate <=> 3-Sulfopyruvate. (2R)-3-Sulfolactate + NAD+ <=> 3-Sulfopyruvate + NADH + H+ (R07136, EC 1.1.1.37). Catalysed by malate dehydrogenase: MDH1; malate dehydrogenase: MDH2, 102987935.
N-Acetylornithine <=> L-Ornithine. N-Acetylornithine + H2O <=> Acetate + L-Ornithine (R00669, EC 3.5.1.14). Catalysed by aminoacylase: 102982112, 112064954.
L-Aspartate <=> beta-Alanine. L-Aspartate <=> beta-Alanine + CO2 (R00489, EC 4.1.1.11, 4.1.1.15). Catalysed by glutamate decarboxylase: GAD2, GAD1; sulfinoalanine decarboxylase / aspartate 1-decarboxylase: CSAD (102977057), GADL1 (102995393).
Acetoacetate <=> (R)-3-Hydroxybutanoate. (R)-3-Hydroxybutanoate + NAD+ <=> Acetoacetate + NADH + H+ (R01361, EC 1.1.1.30). Catalysed by 3-hydroxybutyrate dehydrogenase: BDH1 (102995362).
Sarcosine <=> Glycine. Sarcosine + H2O + Oxygen <=> Glycine + Formaldehyde + Hydrogen peroxide (R00610, EC 1.5.3.1). Catalysed by sarcosine oxidase / L-pipecolate oxidase: PIPOX (102976563).
L-Serine <=> Pyruvate. L-Serine <=> Pyruvate + Ammonia (R00220, EC 4.3.1.17, 4.3.1.19). Catalysed by L-serine/L-threonine ammonia-lyase: SDSL, SDS.
Spermine <=> 3-Aminopropanal. Spermine + Oxygen + H2O <=> Spermidine + 3-Aminopropanal + Hydrogen peroxide (R09076, EC 1.5.3.16). Catalysed by spermine oxidase: SMOX (102976849).
3-Aminopropanal <=> beta-Alanine. 3-Aminopropanal + NAD+ + H2O <=> beta-Alanine + NADH + H+ (R00904, EC 1.2.1.3, 1.2.1.5). Catalysed by aldehyde dehydrogenase (NAD+): ALDH2, ALDH3A2, ALDH1B1; aldehyde dehydrogenase (NAD(P)+): ALDH3A1 (102989528), ALDH3B1 (102995351); aldehyde dehydrogenase family 9 member A1: ALDH9A1; aldehyde dehydrogenase family 7 member A1: ALDH7A1.
Caffeine <=> 1,7-Dimethylxanthine. Caffeine + NADPH + Oxygen + H+ <=> 1,7-Dimethylxanthine + NADP+ + Formaldehyde + H2O (R07939, EC 1.14.14.1). Catalysed by cytochrome P450 family 1 subfamily A2: 102984795.
dTDP-glucose <=> dTDP-4-oxo-6-deoxy-D-glucose. dTDP-glucose <=> dTDP-4-oxo-6-deoxy-D-glucose + H2O (R06513, EC 4.2.1.46). Catalysed by dTDP-glucose 4,6-dehydratase: TGDS (102980223).
N-Acetyl-alpha-D-galactosamine 1-phosphate <=> UDP-N-acetyl-D-galactosamine. UTP + N-Acetyl-alpha-D-galactosamine 1-phosphate <=> Diphosphate + UDP-N-acetyl-D-galactosamine (R10183, EC 2.7.7.83). Catalysed by UDP-N-acetylglucosamine/UDP-N-acetylgalactosamine diphosphorylase: UAP1L1.
Glycerone <=> Glycerone phosphate. ATP + Glycerone <=> ADP + Glycerone phosphate (R01011, EC 2.7.1.29). Catalysed by triose/dihydroxyacetone kinase / FAD-AMP lyase (cyclizing): 102994508.
L-Arginine <=> Agmatine. L-Arginine <=> Agmatine + CO2 (R00566, EC 4.1.1.19). Catalysed by arginine decarboxylase: AZIN2 (102983982).
(S)-Malate <=> Pyruvate + CO2. (S)-Malate + NADP+ <=> Pyruvate + CO2 + NADPH + H+ (R00216, EC 1.1.1.40). Catalysed by malate dehydrogenase (oxaloacetate-decarboxylating)(NADP+): ME3 (102988599), ME1 (102993249).
Sulfate <=> Adenylyl sulfate. ATP + Sulfate <=> Diphosphate + Adenylyl sulfate (R00529, EC 2.7.7.4). Catalysed by 3'-phosphoadenosine 5'-phosphosulfate synthase: PAPSS2 (102982406), PAPSS1 (102993360).
Adenylyl sulfate <=> 3'-Phosphoadenylyl sulfate. ATP + Adenylyl sulfate <=> ADP + 3'-Phosphoadenylyl sulfate (R00509, EC 2.7.1.25). Catalysed by 3'-phosphoadenosine 5'-phosphosulfate synthase: PAPSS2, PAPSS1.
[Lipoyl-carrier protein E2]-N6-octanoyl-L-lysine <=> Enzyme N6-(dihydrolipoyl)lysine. [Lipoyl-carrier protein E2]-N6-octanoyl-L-lysine + [Fe-S] cluster scaffold protein carrying a [4Fe-4S]2+ cluster + 2 S-Adenosyl-L-methionine + 2 Reduced [2Fe-2S] ferredoxin + 8 H+ <=> Enzyme N6-(dihydrolipoyl)lysine + [Fe-S] cluster scaffold protein + 2 Hydrogen sulfide + 4 Fe2+ + 2 L-Methionine + 2 5'-Deoxyadenosine + 2 Oxidized [2Fe-2S] ferredoxin (R12423, EC 2.8.1.8). Catalysed by lipoyl synthase: LIAS.
2,5-Dioxopentanoate <=> 2-Oxoglutarate. 2,5-Dioxopentanoate + NADP+ + H2O <=> 2-Oxoglutarate + NADPH + H+ (R00264, EC 1.2.1.3). Catalysed by aldehyde dehydrogenase (NAD+): ALDH2, ALDH3A2, ALDH1B1.
Phenylpyruvate <=> L-Phenylalanine. L-Phenylalanine + 2-Oxoglutarate <=> Phenylpyruvate + L-Glutamate (R00694, EC 2.6.1.1, 2.6.1.5). Catalysed by tyrosine aminotransferase: TAT; aspartate aminotransferase, cytoplasmic: GOT1; aspartate aminotransferase, mitochondrial: GOT2.
alpha-D-Glucose 6-phosphate <=> D-Glucose 1-phosphate. D-Glucose 1-phosphate <=> alpha-D-Glucose 6-phosphate (R00959, EC 5.4.2.2). Catalysed by phosphoglucomutase: PGM1; phosphoglucomutase / phosphopentomutase: PGM2 (102976351).
L-Glutamate 5-semialdehyde <=> L-Glutamate. L-Glutamate 5-semialdehyde + NADP+ + H2O <=> L-Glutamate + NADPH + H+ (R13148, EC 1.2.1.88). Catalysed by 1-pyrroline-5-carboxylate dehydrogenase: ALDH4A1 (102982667).
D-Mannose 6-phosphate <=> 3-Deoxy-D-glycero-D-galacto-non-2-ulopyranosonate 9-phosphate. Phosphoenolpyruvate + D-Mannose 6-phosphate + H2O <=> 3-Deoxy-D-glycero-D-galacto-non-2-ulopyranosonate 9-phosphate + Orthophosphate (R11439, EC 2.5.1.132). Catalysed by sialic acid synthase: NANS.
3-Deoxy-D-glycero-D-galacto-non-2-ulopyranosonate <=> CMP-3-deoxy-D-glycero-D-galacto-non-2-ulopyranosonate. CTP + 3-Deoxy-D-glycero-D-galacto-non-2-ulopyranosonate <=> Diphosphate + CMP-3-deoxy-D-glycero-D-galacto-non-2-ulopyranosonate (R11441, EC 2.7.7.92). Catalysed by N-acylneuraminate/3-deoxy-D-glycero-D-galacto-nononate cytidylyltransferase: CMAS.
UDP-glucuronate <=> UDP-D-xylose. UDP-glucuronate <=> UDP-D-xylose + CO2 (R01384, EC 4.1.1.35). Catalysed by UDP-glucuronate decarboxylase: UXS1 (102982602).
myo-Inositol <=> D-Glucuronate. myo-Inositol + Oxygen <=> D-Glucuronate + H2O (R01184, EC 1.13.99.1). Catalysed by inositol oxygenase: MIOX (102996162).
N-Acetyl-D-glucosamine <=> N-Acetyl-D-glucosamine 6-phosphate. ATP + N-Acetyl-D-glucosamine <=> ADP + N-Acetyl-D-glucosamine 6-phosphate (R01201, EC 2.7.1.59). Catalysed by N-acetylglucosamine kinase: NAGK (102996567).
L-Ornithine <=> Putrescine. L-Ornithine <=> Putrescine + CO2 (R00670, EC 4.1.1.17). Catalysed by ornithine decarboxylase: ODC1 (102974582).
Lc3Cer <=> Paragloboside. UDP-D-galactose + Lc3Cer <=> UDP + Paragloboside (R05977, EC 2.4.1.275, 2.4.1.-). Catalysed by beta-1,4-galactosyltransferase 1: B4GALT1; beta-1,4-galactosyltransferase 2: B4GALT2; beta-1,4-galactosyltransferase 3: B4GALT3; beta-1,4-galactosyltransferase 4: B4GALT4 (102977710).
Hexadecanoic acid <=> Palmitoyl-CoA. ATP + Hexadecanoic acid + CoA <=> AMP + Palmitoyl-CoA + Diphosphate (R01280, EC 6.2.1.3). Catalysed by long-chain-fatty-acid---CoA ligase: ACSL6 (102973975), ACSL1 (102974939), ACSL3 (102975737), ACSL4 (102976299), ACSL5 (102978989); long-chain-fatty-acid---CoA ligase: ACSBG1 (102975412), ACSBG2 (102985055).
Ubiquinone + NADH + H+ => Ubiquinol + NAD+. Ubiquinone + NADH + H+ + 4 H+ <=> Ubiquinol + NAD+ + 4 H+ (R11945, EC 7.1.1.2). Catalysed by NADH-ubiquinone oxidoreductase chain 1: ND1 (809418); NADH-ubiquinone oxidoreductase chain 2: ND2 (809419); NADH-ubiquinone oxidoreductase chain 3: ND3 (809409); NADH-ubiquinone oxidoreductase chain 4: ND4 (809410); NADH-ubiquinone oxidoreductase chain 4L: ND4L (809413); NADH-ubiquinone oxidoreductase chain 5: ND5 (809415); NADH-ubiquinone oxidoreductase chain 6: ND6 (809411); NADH dehydrogenase (ubiquinone) Fe-S protein 1: NDUFS1 (102985726); NADH dehydrogenase (ubiquinone) Fe-S protein 2: NDUFS2 (102990190); NADH dehydrogenase (ubiquinone) Fe-S protein 3: NDUFS3 (102973655); NADH dehydrogenase (ubiquinone) Fe-S protein 7: NDUFS7 (102974600); NADH dehydrogenase (ubiquinone) Fe-S protein 8: NDUFS8 (102995627); NADH dehydrogenase (ubiquinone) flavoprotein 1: 102973178, NDUFV1 (112067461), 114483880; NADH dehydrogenase (ubiquinone) flavoprotein 2: NDUFV2 (102992498).
Ubiquinone + Succinate <=> Ubiquinol + Fumarate (R13223, EC 1.3.5.1). Catalysed by succinate dehydrogenase (ubiquinone) flavoprotein subunit: SDHA; succinate dehydrogenase (ubiquinone) iron-sulfur subunit: SDHB.
D-Ribose 5-phosphate <=> 5-Phospho-alpha-D-ribose 1-diphosphate. ATP + D-Ribose 5-phosphate <=> AMP + 5-Phospho-alpha-D-ribose 1-diphosphate (R01049, EC 2.7.6.1). Catalysed by ribose-phosphate pyrophosphokinase: PRPS1 (102973128), PRPS2 (102983708), PRPS1L1 (102985761), 102986284, 102987518.
(Glc)3 (GlcNAc)2 (Man)9 (PP-Dol)1 + Protein asparagine <=> Dolichyl diphosphate + (Glc)3 (GlcNAc)2 (Man)9 (Asn)1. Protein asparagine + G00008 <=> Dolichyl diphosphate + G00009 (R05976, EC 2.4.99.18). Catalysed by dolichyl-diphosphooligosaccharide---protein glycosyltransferase: STT3B (102973409), STT3A (102988230); dolichyl-diphosphooligosaccharide---protein glycosyltransferase subunit 1 (ribophorin I): RPN1 (102977644); dolichyl-diphosphooligosaccharide---protein glycosyltransferase subunit 2 (ribophorin II): RPN2 (102986611); dolichyl-diphosphooligosaccharide---protein glycosyltransferase subunit DAD1/OST2: DAD1 (102991436); dolichyl-diphosphooligosaccharide---protein glycosyltransferase subunit DDOST/WBP1: DDOST (102993912).
ADP + Orthophosphate <=> ATP + H2O. ATP + H2O <=> ADP + Orthophosphate (R00086, EC 3.6.1.15, 3.6.1.5, 3.6.1.-). Catalysed by adenosinetriphosphatase: ENTPD2 (102976801); apyrase: ENTPD1 (102974148), ENTPD8 (102981071), ENTPD3 (102996960); nucleoside-triphosphatase: NTPCR (102984464).
Malonyl-[acyl-carrier protein] + Hexadecanoyl-[acp] <=> 3-Oxostearoyl-[acp]. Hexadecanoyl-[acp] + Malonyl-[acyl-carrier protein] <=> 3-Oxostearoyl-[acp] + Acyl-carrier protein + CO2 (R07762, EC 2.3.1.179, 2.3.1.199). Catalysed by 3-oxoacyl-[acyl-carrier-protein] synthase II: OXSM; elongation of very long chain fatty acids protein 6: ELOVL6 (102976400).
Octanoyl-[acp] <=> Octanoic acid. Octanoyl-[acp] + H2O <=> Acyl-carrier protein + Octanoic acid (R08157, EC 3.1.2.21). Catalysed by medium-chain acyl-[acyl-carrier-protein] hydrolase: OLAH.
Decanoyl-[acp] <=> Decanoic acid. Decanoyl-[acp] + H2O <=> Acyl-carrier protein + Decanoic acid (R08158, EC 3.1.2.21). Catalysed by medium-chain acyl-[acyl-carrier-protein] hydrolase: OLAH.
Tetradecanoyl-[acp] <=> Tetradecanoic acid. Tetradecanoyl-[acp] + H2O <=> Acyl-carrier protein + Tetradecanoic acid (R08159, EC 3.1.2.14). Catalysed by fatty acid synthase, animal type: FASN.
Hexadecanoyl-[acp] <=> Hexadecanoic acid. Hexadecanoyl-[acp] + H2O <=> Acyl-carrier protein + Hexadecanoic acid (R01706, EC 2.3.1.85). Catalysed by fatty acid synthase, animal type: FASN.
Hexadecanoic acid <=> Palmitoyl-CoA. Palmitoyl-CoA + H2O <=> CoA + Hexadecanoic acid (R01274, EC 3.1.2.2, 3.1.2.22). Catalysed by acyl-coenzyme A thioesterase 1/2/4: ACOT4 (102980644), 102981477; palmitoyl-protein thioesterase: PPT2 (102977386), PPT1 (102990562); acyl-coenzyme A thioesterase 7: ACOT7 (102977545).
Palmitoyl-CoA + Retinol <=> CoA + Retinyl palmitate (R02367, EC 2.3.1.76). Catalysed by diacylglycerol O-acyltransferase 1: DGAT1; diacylglycerol O-acyltransferase 2-like protein 4: AWAT2 (102990854).
Links Retinyl palmitate and Hexadecanoic acid + Retinol. Retinyl palmitate + H2O <=> Retinol + Hexadecanoic acid (R02368, EC 3.1.1.-). Catalysed by patatin-like phospholipase domain-containing protein 4: PNPLA4 (102985390).
Retinol <=> Retinal. Retinol + NAD+ <=> Retinal + NADH + H+ (R02124, EC 1.1.1.1, 1.1.1.105). Catalysed by S-(hydroxymethyl)glutathione dehydrogenase / alcohol dehydrogenase: ADH5 (102977780); retinol dehydrogenase / 3alpha-hydroxysteroid dehydrogenase: DHRS9; 17beta-estradiol 17-dehydrogenase / all-trans-retinol dehydrogenase (NAD+) / 3alpha(17beta)-hydroxysteroid dehydrogenase (NAD+): 102988625; alcohol dehydrogenase 1/7: ADH7 (102986777), 102987348; alcohol dehydrogenase 4: 102992927; all-trans-retinol dehydrogenase (NAD+): 102974623; dehydrogenase/reductase SDR family member 7C: DHRS7C (102978737).
Retinal <=> Retinoate. Retinal + NAD+ + H2O <=> Retinoate + NADH + H+ (R02123, EC 1.2.1.36). Catalysed by retinal dehydrogenase: ALDH1A2 (102978495), ALDH1A1 (102987484), ALDH1A3 (102991584).
Retinoate <=> all-trans-4-Hydroxyretinoic acid. Retinoate + [Reduced NADPH---hemoprotein reductase] + Oxygen <=> all-trans-4-Hydroxyretinoic acid + [Oxidized NADPH---hemoprotein reductase] + H2O (R08392, EC 1.14.14.1, 1.14.14.-). Catalysed by cytochrome P450 family 1 subfamily A1: CYP1A1 (102984326); cytochrome P450 family 1 subfamily A2: 102984795; cytochrome P450 family 2 subfamily C: 102978514, 102990258; cytochrome P450 family 2 subfamily S1: CYP2S1 (102974005); cytochrome P450 family 2 subfamily W1: CYP2W1 (102989310); cytochrome P450 family 3 subfamily A: 102979137; cytochrome P450 family 26 subfamily A: CYP26A1 (102990856); cytochrome P450 family 26 subfamily B: CYP26B1 (102982571); cytochrome P450 family 26 subfamily C: CYP26C1 (102991140).
Retinal <=> Retinoate. Retinal + Oxygen + H2O <=> Retinoate + Hydrogen peroxide (R02125, EC 1.2.3.1). Catalysed by aldehyde oxidase: 102987494, 102992680.
Links Retinol and Retinyl ester. Acyl-CoA + Retinol <=> CoA + Retinyl ester (R02366, EC 2.3.1.76). Catalysed by diacylglycerol O-acyltransferase 1: DGAT1; diacylglycerol O-acyltransferase 2-like protein 4: AWAT2.
Links Retinyl ester and 11-cis-Retinol. Retinyl ester + H2O <=> 11-cis-Retinol + Fatty acid (R08388, EC 3.1.1.64). Catalysed by retinoid isomerohydrolase / lutein isomerase: RPE65 (102976541).
11-cis-Retinol <=> 11-cis-Retinyl palmitate. Palmitoyl-CoA + 11-cis-Retinol <=> CoA + 11-cis-Retinyl palmitate (R08381, EC 2.3.1.76). Catalysed by diacylglycerol O-acyltransferase 1: DGAT1.
11-cis-Retinol <=> 11-cis-Retinyl palmitate. Palmitoylphosphatidylcholine + 11-cis-Retinol <=> 11-cis-Retinyl palmitate + 2-Acyl-sn-glycero-3-phosphocholine (R08389, EC 2.3.1.135). Catalysed by phosphatidylcholine-retinol O-acyltransferase: LRAT (102978609).
Retinol <=> Retinal. Retinol + NADP+ <=> Retinal + NADPH + H+ (R08379, EC 1.1.1.300, 1.1.1.-). Catalysed by short-chain dehydrogenase/reductase 3: DHRS3 (102982136); dehydrogenase/reductase SDR family member 4: 102973922; retinol dehydrogenase 8: RDH8 (102991816); retinol dehydrogenase 10: RDH10 (114487875); retinol dehydrogenase 11: RDH11 (102978320); retinol dehydrogenase 12: RDH12 (102978048); retinol dehydrogenase 13: 102987556, 114484116.
Links Retinol and Retinyl ester. Phosphatidylcholine + Retinol <=> 2-Acyl-sn-glycero-3-phosphocholine + Retinyl ester (R08387, EC 2.3.1.135). Catalysed by phosphatidylcholine-retinol O-acyltransferase: LRAT.
CoA <=> Acyl-carrier protein. CoA + Apo-[acyl-carrier protein] <=> Adenosine 3',5'-bisphosphate + Acyl-carrier protein (R01625, EC 2.7.8.-). Catalysed by 4'-phosphopantetheinyl transferase: AASDHPPT (102996962).
Pantetheine 4'-phosphate <=> Dephospho-CoA. Dephospho-CoA + H2O <=> Pantetheine 4'-phosphate + AMP (R03036, EC 3.6.1.9). Catalysed by ectonucleotide pyrophosphatase/phosphodiesterase family member 1/3: ENPP1 (102990405), ENPP3 (102991712).
Acetyl-CoA <=> Malonyl-CoA. Malonyl-CoA <=> Acetyl-CoA + CO2 (R00233, EC 4.1.1.9). Catalysed by malonyl-CoA decarboxylase: MLYCD (102981516).
Malonyl-CoA <=> Very-long-chain 3-oxoacyl-CoA. Very-long-chain acyl-CoA + Malonyl-CoA <=> Very-long-chain 3-oxoacyl-CoA + CO2 + CoA (R10825, EC 2.3.1.199). Catalysed by elongation of very long chain fatty acids protein 6: ELOVL6; elongation of very long chain fatty acids protein 2: ELOVL2 (102991233); elongation of very long chain fatty acids protein 5: ELOVL5 (102982337); elongation of very long chain fatty acids protein 1: ELOVL1 (102993438); elongation of very long chain fatty acids protein 3: ELOVL3 (102981849); elongation of very long chain fatty acids protein 4: ELOVL4 (102992831); elongation of very long chain fatty acids protein 7: ELOVL7 (102974433).
Acetoacetyl-CoA <=> Acetoacetate. Succinyl-CoA + Acetoacetate <=> Succinate + Acetoacetyl-CoA (R00410, EC 2.8.3.5). Catalysed by 3-oxoacid CoA-transferase: OXCT1 (102977197), 102991137, 112065292, 112065313.
Acetoacetyl-CoA <=> Acetoacetate. ATP + Acetoacetate + CoA <=> AMP + Diphosphate + Acetoacetyl-CoA (R01357, EC 6.2.1.16). Catalysed by acetoacetyl-CoA synthetase: AACS (102981660).
Cholesterol <=> Cholesterol sulfate. Cholesterol + Sulfate <=> Cholesterol sulfate + H2O (R08941, EC 3.1.6.2). Catalysed by steryl-sulfatase: STS (102976878).
Cholesterol <=> Cholesterol sulfate. Cholesterol + 3'-Phosphoadenylyl sulfate <=> Cholesterol sulfate + Adenosine 3',5'-bisphosphate (R08977, EC 2.8.2.2). Catalysed by alcohol sulfotransferase: SULT2B1 (102993424), 114484129.
3alpha,7alpha-Dihydroxy-5beta-cholestane <=> 3alpha,7alpha,12alpha-Trihydroxy-5beta-cholestane. 3alpha,7alpha-Dihydroxy-5beta-cholestane + [Reduced NADPH---hemoprotein reductase] + Oxygen <=> 3alpha,7alpha,12alpha-Trihydroxy-5beta-cholestane + [Oxidized NADPH---hemoprotein reductase] + H2O (R07204, EC 1.14.14.139). Catalysed by sterol 12-alpha-hydroxylase: CYP8B1.
Chenodeoxycholoyl-CoA <=> Chenodeoxycholate. Chenodeoxycholoyl-CoA + AMP + Diphosphate <=> Chenodeoxycholate + CoA + ATP (R08743, EC 6.2.1.7). Catalysed by solute carrier family 27 (fatty acid transporter), member 5: SLC27A5.
Episterol <=> 5,7,24(28)-Ergostatrienol. Episterol + 2 Ferrocytochrome b5 + Oxygen + 2 H+ <=> 5,7,24(28)-Ergostatrienol + 2 Ferricytochrome b5 + 2 H2O (R07505). Catalysed by Delta7-sterol 5-desaturase: 102980120, SC5D.
24-Methylenecholesterol <=> 24-epi-Campesterol. 24-Methylenecholesterol + NADPH + H+ <=> 24-epi-Campesterol + NADP+ (R11096, EC 1.3.1.-). Catalysed by Delta24-sterol reductase: DHCR24.
beta-Alanine <=> beta-Alanyl-L-lysine. ATP + L-Lysine + beta-Alanine <=> ADP + Orthophosphate + beta-Alanyl-L-lysine (R00910, EC 6.3.2.11). Catalysed by carnosine synthase: 102981468.
beta-Alanine <=> Carnosine. ATP + L-Histidine + beta-Alanine <=> ADP + Orthophosphate + Carnosine (R01164, EC 6.3.2.11). Catalysed by carnosine synthase: 102981468.

The pathway described above: Metabolic pathways - Physeter macrocephalus (sperm whale)
KEGG pathway pcad01100
